One subsystem of PJ (cumbof/muODE), a genome-scale metabolic model of an organism or community that the file does not name: 4 reactions and 1 gene.

reaction | equation | compartment | EC | gene rule | PMID
4-Hydroxymuconic-semialdehyde:NAD+ oxidoreductase | H2O + NAD + 4-Hydroxymuconic semialdehyde -> 2 H+ + NADH + Maleylacetate | cytosol | 1.2.1.61 | CP102285_1_1276 | -
3-oxoadipate:NAD+ oxidoreductase | H+ + NADH + Maleylacetate -> NAD + 3-Oxoadipate | cytosol | 1.3.1.32 | CP102285_1_1276 | -
3-oxoadipate:NADP+ oxidoreductase | H+ + NADPH + Maleylacetate -> NADP + 3-Oxoadipate | cytosol | 1.3.1.32 | CP102285_1_1276 | -
maleylacetate reductase | H+ + NADH + 5-Methylmaleylacetate -> NAD + 2-Methyl-3-oxoadipate | cytosol | 1.3.1.32 | CP102285_1_1276 | -

Subsystem: 4-nitrophenol degradation I